Reactions with no subsystem in Ligilactobacillus salivarius (part 1 of 2)
Subsystem of 1624.0 (lanl/friendlyNets), a genome-scale metabolic model of Ligilactobacillus salivarius. It holds 189 reactions and 170 genes.

1. DNA replication
   -> DNA replication  (cytosol)
   Genes: (WP_003703765.1 and WP_003701412.1 and (WP_003699196.1 or WP_003701426.1) and WP_035149776.1 and WP_035149667.1 and scpB and WP_003701420.1 and (WP_003699211.1 or PTA89_RS09185 or PTA89_RS04770) and WP_258413366.1 and WP_003700067.1 and WP_003701422.1 and WP_003700313.1 and dnaN and WP_003699982.1 and WP_003700662.1 and WP_035149887.1) or WP_003700275.1 or WP_035149686.1

2. biomass
   0.00719528 Siroheme + 0.00719528 Calomide + 0.0544956 L-Tryptophan + 0.00309563 glycerol teichoic acid (n=45), linked, unsubstituted + 0.0251172 Phosphatidylglycerol dioctadecanoyl + 0.00719528 Sulfate + 0.00309563 Stearoyllipoteichoic acid (n=24), linked, glucose substituted + 0.0251172 phosphatidylethanolamine dioctadecanoyl + 0.00719528 Fe2+ + 0.00719528 Heme + 0.0251172 Stearoylcardiolipin (B. subtilis) + 0.00309563 glycerol teichoic acid (n=45), linked, D-ala substituted + 0.00309563 tcam + 0.00719528 Ca2+ + 0.00719528 GSH + 0.00719528 5-Methyltetrahydrofolate + 0.00309563 glycerol teichoic acid (n=45), linked, glucose substituted + 0.0116907 dGTP + 0.00719528 S-Adenosyl-L-methionine + 0.409331 Glycine + 0.176189 L-Phenylalanine + RNA transcription + Protein biosynthesis + 0.161028 L-Proline + 0.00719528 Mn2+ + 0.00719528 Tetrahydrofolate + 0.00719528 FAD + 0.0151845 TTP + 0.0424026 GTP + 0.11104 L-Tyrosine + 0.186842 L-Threonine + 0.00309563 Stearoyllipoteichoic acid (n=24), linked, unsubstituted + 0.267561 L-Alanine + 0.0261242 CTP + 0.261005 L-Glutamine + 41.2914 ATP + 0.00719528 NADP + 0.056954 L-Cysteine + 0.00719528 BIOT + 0.193398 L-Arginine + 0.00719528 Putrescine + 0.34746 L-Leucine + 0.00719528 UDP-N-acetylglucosamine + 0.00719528 CoA + 0.00719528 ACP + 0.00719528 Spermidine + 0.00309563 Stearoyllipoteichoic acid (n=24), linked, N-acetyl-D-glucosamine + 0.148326 L-Aspartate + 0.00719528 TPP + 0.00719528 Mg + 0.00309563 Bactoprenyl diphosphate + 0.00719528 NAD + DNA replication + 0.261005 L-Glutamate + 0.00309563 Peptidoglycan polymer (n subunits) + 0.0151845 dATP + 0.00719528 FMN + 0.00719528 K+ + 0.216753 L-Serine + 0.00719528 Zn2+ + 0.00719528 Menaquinone 8 + 0.307716 L-Valine + 0.148326 L-Asparagine + 41.257 H+ + 0.00309563 Stearoyllipoteichoic acid (n=24), linked, D-alanine substituted + 0.0819482 L-Histidine + 0.113498 L-Methionine + 0.00719528 Cl- + 0.0116907 dCTP + 0.00719528 Riboflavin + 0.270429 L-Isoleucine + 0.0282247 UTP + 0.00719528 fe3 + 0.323695 L-Lysine + 0.00719528 10-Formyltetrahydrofolate + 0.00719528 Ubiquinone-8 + 0.00719528 Co2+ + 0.00719528 Cu2+ + 0.00719528 Pyridoxal phosphate + 0.00719528 2-Demethylmenaquinone 8 -> 0.00719528 Cobinamide + 0.00719528 Dimethylbenzimidazole + Biomass + 41.2498 Phosphate + 0.00719528 apo-ACP + 41.257 ADP + 0.0123825 Peptidoglycan polymer (n-1 subunits) + 45.354 H2O + 0.184897 PPi  (cytosol)

3. Peptidoglycan subunit synthesis
   Peptidoglycan polymer (n-1 subunits) + Undecaprenyl-diphospho-N-acetylmuramoyl--N-acetylglucosamine-L-ala-D-glu-meso-2-6-diaminopimeloyl-D-ala-D-ala <-> Bactoprenyl diphosphate + Peptidoglycan polymer (n subunits)  (cytosol)
   Genes: WP_003700299.1 or WP_003699754.1

4. Teichoic acid (glucose substituted) export, EC 3.6.3.40
   Prenol-45n teichoic acid-glucose substituted + Peptidoglycan polymer (n-1 subunits) -> H+ + Undecaprenylphosphate + glycerol teichoic acid (n=45), linked, glucose substituted  (cytosol)

5. Teichoic acid (unsubstituted) export, EC 3.6.3.40
   Prenol-45n teichoic acid + Peptidoglycan polymer (n-1 subunits) -> H+ + Undecaprenylphosphate + glycerol teichoic acid (n=45), linked, unsubstituted  (cytosol)

6. Teichoic acid (D-alanine substituted) export, EC 3.6.3.40
   Prenol-45n teichoic acid-alanine substituted + Peptidoglycan polymer (n-1 subunits) -> H+ + Undecaprenylphosphate + glycerol teichoic acid (n=45), linked, D-ala substituted  (cytosol)

7. aminopeptidase, EC 3.4.13.18
   H2O + gly-asp-L <-> Glycine + L-Aspartate  (cytosol)
   Genes: WP_003700492.1 or map

8. Gly-Phe aminopeptidase, EC 3.4.11.2
   Gly-Phe + H2O <-> L-Phenylalanine + Glycine  (cytosol)
   Genes: WP_003700492.1 or map

9. aminopeptidase, EC 3.4.13.18
   L-alanylglycine + H2O <-> L-Alanine + Glycine  (cytosol)
   Genes: WP_003700492.1 or map

10. Gly-Try aminopeptidase, EC 3.4.11.2
   Gly-Tyr + H2O <-> L-Tyrosine + Glycine  (cytosol)
   Genes: WP_003700492.1 or map

11. aminopeptidase, EC 3.4.13.18
   Gly-Gln + H2O <-> Glycine + L-Glutamine  (cytosol)
   Genes: WP_003700492.1 or map

12. Gly-Cys aminopeptidase, EC 3.4.11.2
   Gly-Cys + H2O <-> Glycine + L-Cysteine  (cytosol)
   Genes: WP_003700492.1 or map

13. methionyl aminopeptidase
   gly-glu-L + H2O <-> L-Glutamate + Glycine  (cytosol)
   Genes: WP_003700492.1 or map

14. 10-Formyltetrahydrofolate:L-glutamate ligase (ADP-forming), EC 6.3.2.12, 6.3.2.17
   10-Formyltetrahydrofolate + ATP + L-Glutamate -> 10-Formyl-THF-L-glutamate + ADP + Phosphate + H+  (cytosol)
   Genes: WP_003700475.1 and WP_003700475.1

15. methionyl aminopeptidase
   ala-L-glu-L + H2O <-> L-Glutamate + L-Alanine  (cytosol)
   Genes: WP_003700492.1 or map

16. methionyl aminopeptidase
   ala-L-Thr-L + H2O <-> L-Threonine + L-Alanine  (cytosol)
   Genes: WP_003700492.1 or map

17. aminopeptidase, EC 3.4.13.18
   Ala-Gln + H2O <-> L-Alanine + L-Glutamine  (cytosol)
   Genes: WP_003700492.1 or map

18. aminopeptidase, EC 3.4.13.18
   ala-L-asp-L + H2O <-> L-Alanine + L-Aspartate  (cytosol)
   Genes: WP_003700492.1 or map

19. aminopeptidase, EC 3.4.13.18
   Ala-His + H2O <-> L-Histidine + L-Alanine  (cytosol)
   Genes: WP_003700492.1 or map

20. methionyl aminopeptidase
   met-L-ala-L + H2O + H+ <-> L-Alanine + L-Methionine  (cytosol)
   Genes: WP_003700492.1 or map

21. L-methionine:thioredoxin-disulfide S-oxidoreductase [L-methionine (R)-S-oxide-forming], EC 1.8.4.14
   H2O + L-Methionine + trdox <-> L-Methionine (R)-S-oxide + trdrd  (cytosol)
   Genes: WP_044004987.1

22. O3-acetyl-L-serine:thiosulfate 2-amino-2-carboxyethyltransferase (reducing, L-cysteine-forming), EC 2.5.1.47, 2.5.1.49
   H2S2O3 + O-Acetyl-L-serine + trdrd -> Acetate + Sulfite + H+ + L-Cysteine + trdox  (cytosol)
   Genes: WP_003700922.1

23. peptide-methionine:thioredoxin-disulfide S-oxidoreductase, EC 1.8.4.12
   Peptide-L-methionine + H2O + trdox <-> Peptide-L-methionine (R)-S-oxide + trdrd  (cytosol)
   Genes: WP_035150302.1

24. aminopeptidase, EC 3.4.13.18
   Gly-Met + H2O <-> Glycine + L-Methionine  (cytosol)
   Genes: WP_003700492.1 or map

25. Gly-Leu aminopeptidase, EC 3.4.11.2
   Gly-Leu + H2O <-> Glycine + L-Leucine  (cytosol)
   Genes: WP_003700492.1 or map

26. methionyl aminopeptidase
   gly-asn-L + H2O <-> Glycine + L-Asparagine  (cytosol)
   Genes: WP_003700492.1 or map

27. O-Succinylbenzoyl-CoA 1,4-dihydroxy-2-naphthoate-lyase, EC 4.1.3.36
   Succinylbenzoyl-CoA -> 1-4-Dihydroxy-2-naphthoate + CoA  (cytosol)
   Genes: menB

28. 15-methyl-trans-hexa-dec-2-enoyl-ACP:NAD+ oxidoreductase (A-specific), EC 1.3.1.0
   15-methyl-trans-hexa-dec-2-enoyl-ACP + NADH + H+ -> 15-methyl-hexa-decanoyl-ACP + NAD  (cytosol)
   Genes: WP_035149655.1

29. 12-methyl-3-hydroxy-tetra-decanoyl-ACP hydro-lyase, EC 4.2.1.0
   12-methyl-3-hydroxy-tetra-decanoyl-ACP <-> 12-methyl-trans-tetra-dec-2-enoyl-ACP + H2O  (cytosol)
   Genes: fabZ or fabZ

30. 12-methyl-trans-tetra-dec-2-enoyl-ACP:NAD+ oxidoreductase (A-specific), EC 1.3.1.0
   NADH + H+ + 12-methyl-trans-tetra-dec-2-enoyl-ACP -> 12-methyl-tetra-decanoyl-ACP + NAD  (cytosol)
   Genes: WP_035149655.1

31. Lactose galactohydrolase, EC 3.2.1.108, 3.2.1.23
   LACT + H2O <-> D-Glucose + Galactose  (cytosol)
   Genes: WP_003699542.1

32. diacylglycerol kinase (n-C14:1), EC 2.7.1.107
   1,2-Diacyl-sn-glycerol ditetradec-7-enoyl + ATP -> 1,2-ditetradec-7-enoyl-sn-glycerol 3-phosphate + ADP  (cytosol)
   Genes: WP_003700252.1

33. CDP-diacylglycerol synthetase (n-C14:1), EC 2.7.7.41
   CTP + 1,2-ditetradec-7-enoyl-sn-glycerol 3-phosphate -> CDP-1,2-ditetradec-7-enoylglycerol + PPi + H+  (cytosol)
   Genes: WP_003699893.1

34. Phosphatidylglycerol synthase (n-C14:1), EC 2.7.8.5
   Glycerol-3-phosphate + CDP-1,2-ditetradec-7-enoylglycerol <-> Phosphatidylglycerophosphate ditetradec-7-enoyl + CMP  (cytosol)
   Genes: WP_003700569.1

35. anteisoheptadecanoyl-Diacylglycerol kinase, EC 2.7.1.107
   1,2-Dianteisoheptadecanoyl-sn-glycerol + ATP <-> 1,2-dianteisoheptadecanoyl-sn-glycerol 3-phosphate + ADP  (cytosol)
   Genes: WP_003700252.1

36. anteisoheptadecanoyl-phosphatidate cytidylyltransferase, EC 2.7.7.41
   CTP + 1,2-dianteisoheptadecanoyl-sn-glycerol 3-phosphate -> CDP-1,2-dianteisoheptadecanoylglycerol + PPi + H+  (cytosol)
   Genes: WP_003699893.1

37. anteisoheptadecanoyl-CDPdiacylglycerol:sn-glycerol-3-phosphate 3-phosphatidyltransferase, EC 2.7.8.5
   Glycerol-3-phosphate + CDP-1,2-dianteisoheptadecanoylglycerol <-> Dianteisoheptadecanoylphosphatidylglycerophosphate + CMP  (cytosol)
   Genes: WP_003700569.1

38. stearyl-ACP:[acyl-carrier-protein] transferase, EC 2.3.1.3
   Octodecanoyl-ACP + CoA + H+ <-> strcoa + ACP  (cytosol)
   Genes: WP_003700658.1

39. acyl-[acyl-carrier-protein] synthetase  (n-C16:1), EC 6.2.1.20
   hexadecenoate + ATP + ACP -> Hexadecenoyl-ACP + PPi + AMP + 2 H+  (cytosol)
   Genes: PTA89_RS02605 or acpP

40. laurate-[acyl-carrier-protein] ligase, EC 6.2.1.20
   ATP + ddca + ACP -> PPi + AMP + H+ + Dodecanoyl-ACP  (cytosol)
   Genes: PTA89_RS02605 or acpP

41. glycerol-3-phosphate acyltransferase (C12:0), EC 2.3.1.15
   Glycerol-3-phosphate + Dodecanoyl-ACP -> 1-dodecanoyl-sn-glycerol 3-phosphate + ACP  (cytosol)
   Genes: PTA89_RS02605 or acpP

42. acyl-[acyl-carrier-protein] synthetase  (n-C14:1), EC 6.2.1.20
   tetradecenoate + ATP + ACP -> PPi + AMP + 2 H+ + Tetradecenoyl-ACP  (cytosol)
   Genes: PTA89_RS02605 or acpP

43. glycerol-3-phosphate acyltransferase (C14:1), EC 2.3.1.15
   Tetradecenoyl-ACP + 2 H+ + Glycerol-3-phosphate -> 1-tetradec-7-enoyl-sn-glycerol 3-phosphate + ACP  (cytosol)
   Genes: PTA89_RS02605 or acpP

44. Glycerophosphodiester phosphodiesterase (Glycerophosphoglycerol), EC 3.1.4.46
   Glycerophosphoglycerol + H2O -> Glycerol + H+ + Glycerol-3-phosphate  (cytosol)
   Genes: WP_035150137.1 or WP_003700935.1

45. isopentadecanoyl-CDPdiacylglycerol:sn-glycerol-3-phosphate 3-phosphatidyltransferase, EC 2.7.8.5
   Glycerol-3-phosphate + CDP-1,2-diisopentadecanoylglycerol <-> Diisopentadecanoylphosphatidylglycerophosphate + CMP  (cytosol)
   Genes: WP_003700569.1

46. anteisopentadecanoyl-CDPdiacylglycerol:sn-glycerol-3-phosphate 3-phosphatidyltransferase, EC 2.7.8.5
   CDP-1,2-dianteisopentadecanoylglycerol + Glycerol-3-phosphate <-> Dianteisopentadecanoylphosphatidylglycerophosphate + CMP  (cytosol)
   Genes: WP_003700569.1

47. Phosphatidylglycerol synthase (n-C16:0), EC 2.7.8.5
   CDP-1,2-dihexadecanoylglycerol + Glycerol-3-phosphate <-> Phosphatidylglycerophosphate dihexadecanoyl + CMP  (cytosol)
   Genes: WP_003700569.1

48. Phosphatidylglycerol synthase (n-C18:1), EC 2.7.8.5
   CDP-1,2-dioctadec-11-enoylglycerol + Glycerol-3-phosphate <-> Phosphatidylglycerophosphate dioctadec-11-enoyl + CMP  (cytosol)
   Genes: WP_003700569.1

49. isohexadecanoyl-CDPdiacylglycerol:sn-glycerol-3-phosphate 3-phosphatidyltransferase, EC 2.7.8.5
   Glycerol-3-phosphate + CDP-1,2-diisohexadecanoylglycerol <-> Diisohexadecanoylphosphatidylglycerophosphate + CMP  (cytosol)
   Genes: WP_003700569.1

50. glycerol-3-phosphate dehydrogenase (menaquinone-8), EC 1.1.99.5
   Glycerol-3-phosphate + Menaquinone 8 -> Glycerone-phosphate + Menaquinol 8  (cytosol)
   Genes: glpO

51. Glycerone phosphate phosphohydrolase (alkaline optimum), EC 3.1.3.1, 3.1.3.2
   H2O + Glycerone-phosphate -> Phosphate + Glycerone  (cytosol)
   Genes: WP_014568639.1

52. Phosphatidylglycerol synthase (n-C18:0), EC 2.7.8.5
   Glycerol-3-phosphate + CDP-1,2-dioctadecanoylglycerol <-> Phosphatidylglycerophosphate dioctadecanoyl + CMP  (cytosol)
   Genes: WP_003700569.1

53. phosphatidylglycerol phosphate phosphatase (n-C18:0), EC 3.1.3.27
   H2O + Phosphatidylglycerophosphate dioctadecanoyl -> Phosphate + H+ + Phosphatidylglycerol dioctadecanoyl  (cytosol)

54. stearoyl-cardiolipin synthase
   2 Phosphatidylglycerol dioctadecanoyl -> Glycerol + Stearoylcardiolipin (B. subtilis)  (cytosol)

55. Glycerophosphodiester phosphodiesterase (Glycerophosphoserine), EC 3.1.4.46
   Glycerophosphoserine + H2O <-> L-Serine + H+ + Glycerol-3-phosphate  (cytosol)
   Genes: WP_035150137.1 or WP_003700935.1

56. L-Serine hydro-lyase (adding homocysteine), EC 4.2.1.22
   L-Serine + Homocysteine <-> Cystathionine + H2O  (cytosol)
   Genes: WP_003701454.1

57. Phosphatidylserine syntase (n-C18:0), EC 2.7.8.8
   L-Serine + CDP-1,2-dioctadecanoylglycerol -> CMP + 2 H+ + phosphatidylserine dioctadecanoyl  (cytosol)

58. Phosphatidylserine decarboxylase (n-C18:0), EC 4.1.1.65
   phosphatidylserine dioctadecanoyl + 2 H+ -> CO2 + phosphatidylethanolamine dioctadecanoyl  (cytosol)

59. Phosphatidylglycerol synthase (n-C14:0), EC 2.7.8.5
   CDP-1,2-ditetradecanoylglycerol + Glycerol-3-phosphate <-> Phosphatidylglycerophosphate ditetradecanoyl + CMP  (cytosol)
   Genes: WP_003700569.1

60. isoheptadecanoyl-CDPdiacylglycerol:sn-glycerol-3-phosphate 3-phosphatidyltransferase, EC 2.7.8.5
   CDP-1,2-diisoheptadecanoylglycerol + Glycerol-3-phosphate <-> Diisoheptadecanoylphosphatidylglycerophosphate + CMP  (cytosol)
   Genes: WP_003700569.1

61. glycerol-3-phosphate acyltransferase (C16:0), EC 2.3.1.15
   Palmitoyl-ACP + 2 H+ + Glycerol-3-phosphate -> 1-hexadecanoyl-sn-glycerol 3-phosphate + ACP  (cytosol)
   Genes: PTA89_RS02605 or acpP

62. isotetradecanoyl-CDPdiacylglycerol:sn-glycerol-3-phosphate 3-phosphatidyltransferase, EC 2.7.8.5
   Glycerol-3-phosphate + CDP-1,2-diisotetradecanoylglycerol <-> Diisotetradecanoylphosphatidylglycerophosphate + CMP  (cytosol)
   Genes: WP_003700569.1

63. Phosphatidylglycerol synthase (n-C12:0), EC 2.7.8.5
   Glycerol-3-phosphate + CDP-1,2-didodecanoylglycerol <-> Phosphatidylglycerophosphate didodecanoyl + CMP  (cytosol)
   Genes: WP_003700569.1

64. Phosphatidylglycerol synthase (n-C16:1), EC 2.7.8.5
   Glycerol-3-phosphate + CDP-1,2-dihexadec-9-enoylglycerol <-> Phosphatidylglycerophosphate dihexadec-9-enoyl + CMP  (cytosol)
   Genes: WP_003700569.1

65. biotin-carboxyl-carrier-protein:carbon-dioxide ligase (ADP-forming), EC 6.3.4.14
   H2CO3 + Holo-[carboxylase] + ATP -> Carboxybiotin-carboxyl-carrier protein + ADP + Phosphate + H+  (cytosol)
   Genes: accB and WP_003699633.1 and accC

66. NADH dehydrogenase (menaquinone-8 & 0 protons), EC 1.6.5.3
   Menaquinone 8 + NADH + H+ -> Menaquinol 8 + NAD  (cytosol)
   Genes: WP_003700423.1 or WP_003699382.1 or WP_003700807.1

67. galactosyltransferase I (LPS core synthesis)
   glucosyl-inner core oligosaccharide lipid A + UDP-glucose <-> galactosyl-glucosyl-inner core oligosaccharide lipid A + UDP  (cytosol)
   Genes: WP_003701138.1

68. 7-methyl-3-hydroxy-octanoyl-ACP hydro-lyase, EC 4.2.1.0
   7-methyl-3-hydroxy-octanoyl-ACP <-> H2O + 7-methyl-trans-oct-2-enoyl-ACP  (cytosol)
   Genes: fabZ or fabZ

69. 7-methyl-trans-oct-2-enoyl-ACP:NAD+ oxidoreductase (A-specific), EC 1.3.1.0
   NADH + 7-methyl-trans-oct-2-enoyl-ACP + H+ -> NAD + 7-methyl-octanoyl-ACP  (cytosol)
   Genes: WP_035149655.1

70. NAD kinase (dTTP), EC 2.7.1.23
   TTP + NAD -> dTDP + NADP + H+  (cytosol)
   Genes: WP_003703056.1

71. palmitoyl-lipoteichoic acid synthesis (n=24), linked, N-acetylglucosamine substituted, EC 2.7.8.-
   Palmitoyllipoteichoic acid (n=24), linked, unsubstituted + 24 UDP-N-acetylglucosamine <-> Palmitoyllipoteichoic acid (n=24), linked, N-acetyl-D-glucosamine + 24 UDP  (cytosol)
   Genes: WP_003700645.1

72. methionyl aminopeptidase
   gly-pro-L + H2O -> L-Proline + Glycine  (cytosol)
   Genes: WP_003700492.1 or map

73. lactate oxidation, EC 1.1.2.3
   L-Lactate + Ubiquinone-8 -> Pyruvate + Ubiquinol-8  (cytosol)
   Genes: WP_003701372.1 or WP_003701076.1 or WP_003700017.1

74. UTP:pyruvate 2-O-phosphotransferase, EC 2.7.1.40
   UTP + Pyruvate -> UDP + Phosphoenolpyruvate + H+  (cytosol)
   Genes: pyk

75. CTP:pyruvate 2-O-phosphotransferase, EC 2.7.1.40
   Pyruvate + CTP -> Phosphoenolpyruvate + H+ + CDP  (cytosol)
   Genes: pyk

76. 2-Acetolactate pyruvate-lyase (carboxylating), EC 2.2.1.6
   Pyruvate + 2-Hydroxyethyl-ThPP -> ALCTT + TPP  (cytosol)

77. pyruvate carboxylase
   H2O + ATP + CO2 + Pyruvate -> ADP + Phosphate + Oxaloacetate + 2 H+  (cytosol)

78. isopentadecanoyl-Diacylglycerol kinase, EC 2.7.1.107
   1,2-Diisopentadecanoyl-sn-glycerol + ATP <-> 1,2-diisopentadecanoyl-sn-glycerol 3-phosphate + ADP  (cytosol)
   Genes: WP_003700252.1

79. isopentadecanoyl-phosphatidate cytidylyltransferase, EC 2.7.7.41
   CTP + 1,2-diisopentadecanoyl-sn-glycerol 3-phosphate -> PPi + H+ + CDP-1,2-diisopentadecanoylglycerol  (cytosol)
   Genes: WP_003699893.1

80. anteisopentadecanoyl-lipoteichoic acid synthesis (n=24), linked, N-acetylglucosamine substituted, EC 2.7.8.-
   Anteisopentadecanoyllipoteichoic acid (n=24), linked, unsubstituted + 24 UDP-N-acetylglucosamine <-> Anteisopentadecanoyllipoteichoic acid (n=24), linked, N-acetyl-D-glucosamine + 24 UDP  (cytosol)
   Genes: WP_003700645.1

81. 8-methyl-trans-dec-2-enoyl-ACP:NAD+ oxidoreductase (A-specific), EC 1.3.1.0
   8-methyl-trans-dec-2-enoyl-ACP + NADH + H+ -> 8-methyl-decanoyl-ACP + NAD  (cytosol)
   Genes: WP_035149655.1

82. diacylglycerol kinase (n-C18:1), EC 2.7.1.107
   1,2-Diacyl-sn-glycerol dioctadec-11-enoyl + ATP <-> 1,2-dioctadec-11-enoyl-sn-glycerol 3-phosphate + ADP  (cytosol)
   Genes: WP_003700252.1

83. CDP-diacylglycerol synthetase (n-C18:1), EC 2.7.7.41
   CTP + 1,2-dioctadec-11-enoyl-sn-glycerol 3-phosphate -> PPi + H+ + CDP-1,2-dioctadec-11-enoylglycerol  (cytosol)
   Genes: WP_003699893.1

84. diacylglycerol kinase (n-C16:0), EC 2.7.1.107
   1,2-Diacyl-sn-glycerol dihexadecanoyl + ATP -> 1,2-dihexadecanoyl-sn-glycerol 3-phosphate + ADP  (cytosol)
   Genes: WP_003700252.1

85. CDP-diacylglycerol synthetase (n-C16:0), EC 2.7.7.41
   CTP + 1,2-dihexadecanoyl-sn-glycerol 3-phosphate -> PPi + H+ + CDP-1,2-dihexadecanoylglycerol  (cytosol)
   Genes: WP_003699893.1

86. 14-methyl-trans-pentadec-2-enoyl-ACP:NAD+ oxidoreductase (A-specific), EC 1.3.1.0
   14-methyl-trans-pentadec-2-enoyl-ACP + NADH + H+ -> 14-methyl-pentadecanoyl-ACP + NAD  (cytosol)
   Genes: WP_035149655.1

87. Undecaprenyl-diphospho-N-acetylmuramoyl-(N-acetylglucosamine)-, EC 6.3.1.2
   Undecaprenyl-diphospho-N-acetylmuramoyl-(N-acetylglucosamine)-L-alanyl-D-glutamyl-L-lysyl-D-alanyl-D-alanine + ATP + NH3 -> Undecaprenyl-diphospho-N-acetylmuramoyl-(N-acetylglucosamine)-L-alanyl-D-glutaminyl-L-lysyl-D-alanyl-D-alanine + ADP + Phosphate + H+  (cytosol)
   Genes: glnA

88. 10-methyl-trans-undec-2-enoyl-ACP:NAD+ oxidoreductase (A-specific), EC 1.3.1.0
   10-methyl-trans-undec-2-enoyl-ACP + NADH + H+ -> 10-methyl-undecanoyl-ACP + NAD  (cytosol)
   Genes: WP_035149655.1

89. 6-methyl-trans-hept-2-enoyl-ACP:NAD+ oxidoreductase (A-specific), EC 1.3.1.0
   6-methyl-trans-hept-2-enoyl-ACP + NADH + H+ -> 6-methyl-heptanoyl-ACP + NAD  (cytosol)
   Genes: WP_035149655.1

90. guanylate kinase (GMP:dATP)
   H+ + dATP + GMP <-> GDP + dADP  (cytosol)
   Genes: gmk

91. 6-methyl-3-hydroxy-octanoyl-ACP hydro-lyase, EC 4.2.1.0
   6-methyl-3-hydroxy-octanoyl-ACP <-> H2O + 6-methyl-trans-oct-2-enoyl-ACP  (cytosol)
   Genes: fabZ or fabZ

92. 6-methyl-trans-oct-2-enoyl-ACP:NAD+ oxidoreductase (A-specific), EC 1.3.1.0
   6-methyl-trans-oct-2-enoyl-ACP + NADH + H+ -> 6-methyl-octanoyl-ACP + NAD  (cytosol)
   Genes: WP_035149655.1

93. RNA transcription
   -> RNA transcription  (cytosol)
   Genes: (WP_003699705.1 or WP_003699704.1) and rnpA and rnc and WP_003700273.1 and WP_035150320.1 and PTA89_RS07140 and (WP_003699705.1 or WP_003699704.1) and WP_003699901.1 and WP_003701473.1

94. murein D,D-carboxypeptidase (murein5p4p) (periplasm), EC 3.4.16.4
   two linked disacharide pentapeptide and tetrapeptide murein units (uncrosslinked, middle of chain) + H2O <-> D-Alanine + two linked disacharide tetrapeptide murein units (uncrosslinked, middle of chain)  (cytosol)
   Genes: WP_003701156.1 or WP_003700727.1

95. myristoyl-lipoteichoic acid synthesis (n=24), unlinked, D-alanine substituted
   24 D-Alanine + Myristoyllipoteichoic acid (n=24), linked, unsubstituted + 24 ATP -> Myristoyllipoteichoic acid (n=24), linked, D-alanine substituted + 24 PPi + 24 AMP + 50 H+  (cytosol)
   Genes: WP_003700243.1